One subsystem of Streptomyces coelicolor A3(2) SEED model (ModelSEED/ProjectNotebooks), a genome-scale metabolic model of Streptomyces coelicolor A3(2): 11 reactions and 14 genes.

- ATP + ribose-5-phosphate ⇌ AMP + PRPP in the cytosol. ATP:D-ribose-5-phosphate pyrophosphotransferase (EC 2.7.6.1), encoded by peg.3084 or peg.750.
- H2O + L-Glutamine + PRPP → PPi + L-Glutamate + 5-Phosphoribosylamine in the cytosol. 5-Phosphoribosylamine:pyrophosphate phosphoribosyltransferase (EC 2.4.2.14), encoded by peg.4042.
- ATP + Glycine + 5-Phosphoribosylamine → ADP + Phosphate + H+ + GAR in the cytosol. 5-Phospho-D-ribosylamine:glycine ligase (ADP-forming) (EC 6.3.4.13), encoded by peg.4024.
- 10-Formyltetrahydrofolate + GAR ⇌ H+ + Tetrahydrofolate + N-Formyl-GAR in the cytosol. 10-Formyltetrahydrofolate:5'-phosphoribosylglycinamide (EC 2.1.2.2), encoded by peg.4768.
- 10-Formyltetrahydrofolate + AICAR ⇌ Tetrahydrofolate + FAICAR in the cytosol. 10-Formyltetrahydrofolate:5'-phosphoribosyl-5-amino-4- (EC 2.1.2.3), encoded by peg.4769.
- H2O + IMP ⇌ FAICAR in the cytosol. IMP 1,2-hydrolase (decyclizing) (EC 3.5.4.10), encoded by peg.4769.
- H2O + ATP + L-Glutamine + N-Formyl-GAR → ADP + Phosphate + L-Glutamate + H+ + 5'-Phosphoribosylformylglycinamidine in the cytosol. 5'-Phosphoribosylformylglycinamide:L-glutamine amido-ligase (EC 6.3.5.3), encoded by peg.4033 and peg.4034 and peg.4035.
- ATP + 5'-Phosphoribosylformylglycinamidine ⇌ ADP + Phosphate + H+ + AIR in the cytosol. 2-(Formamido)-N1-(5-phosphoribosyl)acetamidine cyclo-ligase (EC 6.3.3.1), encoded by peg.4043.
- H+ + 5'-Phosphoribosyl-4-carboxy-5-aminoimidazole → CO2 + AIR in the cytosol. 1-(5-Phospho-D-ribosyl)-5-amino-4-imidazolecarboxylate carboxy-lyase (EC 4.1.1.21), encoded by peg.3021 and peg.3022.
- ATP + L-Aspartate + 5'-Phosphoribosyl-4-carboxy-5-aminoimidazole → ADP + Phosphate + 2 H+ + SAICAR in the cytosol. 1-(5-Phosphoribosyl)-5-amino-4-carboxyimidazole:L-aspartate ligase (EC 6.3.2.6), encoded by peg.4027.
- SAICAR ⇌ Fumarate + AICAR in the cytosol. 1-(5'-Phosphoribosyl)-5-amino-4-(N-succinocarboxamide)-imidazole (EC 4.3.2.2), encoded by peg.1221.

Genes: peg.4033, peg.4034, peg.4035, peg.4043, peg.4042, peg.3084, peg.750, peg.4769, peg.3021, peg.3022, peg.4768, peg.4024, peg.1221, peg.4027

Subsystem: De Novo Purine Biosynthesis